One subsystem of C_symbiosum (DriesClose/Validation-PaRMMoSaHN), a genome-scale metabolic model of an organism or community that the file does not name: 9 reactions and 9 genes.

reaction | equation | compartment | EC | gene rule | PMID
carbonate hydro-lyase (carbon-dioxide-forming) | H+ + H2CO3 <=> H2O + CO2 | cytosol | 4.2.1.1 | NOEMGP_06440 | -
(3S)-3-carboxy-3-hydroxypropanoyl-CoA glyoxylate-lyase (acetyl-CoA-forming) | Malyl-CoA <=> Glyoxalate + Acetyl-CoA | cytosol | 4.1.3.24 | NOEMGP_11000 | -
Acetyl-CoA carbon-dioxide ligase | Acetyl-CoA + carboxybiotin => Malonyl-CoA + BIOT | cytosol | 2.1.3.15 | NOEMGP_14460 | -
3-oxopropanoate:NADP+ oxidoreductase (CoA-malonylating) | NADP + CoA + 3-Oxopropanoate <=> H+ + NADPH + Malonyl-CoA | cytosol | 1.2.1.18 | - | -
Acetyl-CoA:carbon-dioxide ligase (ADP-forming) | Acetyl-CoA + Carboxybiotin-carboxyl-carrier protein => Malonyl-CoA + Holo-[carboxylase] | cytosol | 2.1.3.15 | NOEMGP_14460 | -
biotin-carboxyl-carrier-protein:carbon-dioxide ligase (ADP-forming) | ATP + H2CO3 + Holo-[carboxylase] => Phosphate + H+ + ADP + Carboxybiotin-carboxyl-carrier protein | cytosol | 6.3.4.14 | NOEMGP_14455 | -
L-erythro-3-Methylmalyl-CoA glyoxylate-lyase (propanoyl-CoA-forming) | H+ + Glyoxalate + Propionyl-CoA <=> L-erythro-3-Methylmalyl-CoA | cytosol | 4.1.3.24 | NOEMGP_11000 | -
3-Hydroxypropionyl-CoA hydro-lyase | 3-Hydroxypropanoyl-CoA <=> H2O + Acrylyl-CoA | cytosol | 4.2.1.116 | NOEMGP_10640 or NOEMGP_10675 or NOEMGP_14210 or NOEMGP_15035 | -
3-hydroxypropionate:NADP+ oxidoreductase | H+ + NADPH + 3-Oxopropanoate => NADP + Hydracrylic acid | cytosol | 1.1.1.298 | NOEMGP_14250 | -

Subsystem: glyoxylate assimilation